One subsystem of AGORA 1.03 Prevotella conceptionensis 9403948, a genome-scale metabolic model of Prevotella conceptionensis 9403948: 4 reactions and 3 genes.

1. Adenine Phosphoribosyltransferase, EC 2.4.2.7, 2.4.2.8
   Adenine + 5-Phospho-alpha-D-ribose 1-diphosphate => AMP + Diphosphate  (cytosol)
   Genes: g.25401.CDS.981

2. Guanine Phosphoribosyltransferase, EC 2.4.2.22, 2.4.2.7, 2.4.2.8
   Guanine + 5-Phospho-alpha-D-ribose 1-diphosphate => GMP + Diphosphate  (cytosol)
   Genes: g.25401.CDS.1117

3. Hypoxanthine Phosphoribosyltransferase (Hypoxanthine), EC 2.4.2.8
   Hypoxanthine + 5-Phospho-alpha-D-ribose 1-diphosphate => IMP + Diphosphate  (cytosol)
   Genes: g.25401.CDS.1117

4. uracil phosphoribosyltransferase, EC 2.4.2.9
   5-Phospho-alpha-D-ribose 1-diphosphate + uracil => Diphosphate + UMP  (cytosol)
   Genes: g.25401.CDS.1451 and unknown gene

Genes: g.25401.CDS.981, g.25401.CDS.1117, g.25401.CDS.1451

Subsystem: Nucleotide salvage pathway